Inorganic Ion Transport and Metabolism in Prevotella nigrescens ATCC 33563
Subsystem of EMBL GEMs Prevotella nigrescens ATCC 33563, a genome-scale metabolic model of Prevotella nigrescens ATCC 33563. It holds 13 reactions and 9 genes.
The model file names no subsystems; reactions are grouped by the subsystem or pathway that their identifiers have in BiGG, VMH, KEGG or MetaCyc, so a group may be only a fragment of its pathway.

1. Calcium / sodium antiporter (1:1)
   Calcium [cytosol] + Sodium [periplasm] ⇌ Sodium [cytosol] + Calcium [periplasm]
   Genes: WP_004362120.1

2. Cadmium (+2) transport in via permease (no H+)
   Cadmium [periplasm] → Cadmium [cytosol]

3. Chloride transport out via proton antiport (2:1) (periplasm)
   H+ [cytosol] + 2 Chloride [periplasm] → 2 Chloride [cytosol] + H+ [periplasm]
   Genes: WP_004365759.1

4. Cobalt transport in via permease (no H+)
   Co2+ [periplasm] → Co2+ [cytosol]

5. Iron (II) transport via ABC system (periplasm)
   ATP [cytosol] + H2O [cytosol] + Fe2+ [periplasm] → ADP [cytosol] + Fe2+ [cytosol] + H+ [cytosol] + Phosphate [cytosol]
   Genes: WP_004365471.1

6. Sodium transport out via proton antiport (cytoplasm to periplasm)
   Sodium [cytosol] + H+ [periplasm] → H+ [cytosol] + Sodium [periplasm]
   Genes: WP_004365511.1

7. Ammonia reversible transport (periplasm)
   Ammonium [periplasm] ⇌ Ammonium [cytosol]
   Genes: none (spontaneous)

8. Sulfate transport in via proton symport (periplasm to cytoplasm)
   H+ [periplasm] + Sulfate [periplasm] → H+ [cytosol] + Sulfate [cytosol]

9. Zinc (Zn+2) ABC transporter, efflux (periplasm), EC 3.6.3.5
   ATP [cytosol] + H2O [cytosol] + Zinc [cytosol] → ADP [cytosol] + H+ [cytosol] + Phosphate [cytosol] + Zinc [periplasm]
   Genes: WP_004367007.1

10. Copper (Cu+2) ABC transporter (periplasm), EC 3.6.3.4
   ATP [cytosol] + Cu2+ [cytosol] + H2O [cytosol] → ADP [cytosol] + H+ [cytosol] + Phosphate [cytosol] + Cu2+ [periplasm]
   Genes: WP_004365649.1

11. Copper transport in via permease (no H+)
   Cu2+ [periplasm] → Cu2+ [cytosol]

12. Potassium transport in via proton symport (periplasm)
   H+ [periplasm] + Potassium [periplasm] → H+ [cytosol] + Potassium [cytosol]
   Genes: trkA [WP_004366975_1] or (J5A59_RS04505 [WP_004366972_1] and trkA [WP_004366975_1])

13. Potassium transport out via proton antiport (periplasm)
   Potassium [cytosol] + H+ [periplasm] → H+ [cytosol] + Potassium [periplasm]
   Genes: WP_004366422.1

Genes: WP_004362120.1, WP_004365759.1, WP_004365649.1, WP_004365471.1, trkA, J5A59_RS04505, WP_004366422.1, WP_004365511.1, WP_004367007.1